Path2Models BMID000000142640: Aflatoxin biosynthesis
Organism: Helicobacter pylori (strain 908)
1 reaction and 4 genes.
The model assigns no subsystems; reactions are grouped by the KEGG pathway of their KEGG reaction, so a group may be only a fragment of its pathway. Arrows are two-way because the pipeline did not curate directions.

1. Acetyl-CoA:carbon-dioxide ligase (ADP-forming), EC 6.4.1.2
   H(+) + malonyl-CoA(5-) + ADP + phosphate ⇌ acetyl-CoA(4-) + ATP + bicarbonate  (intracellular)
   Genes: hp908_0562 or hp908_0965 or hp908_1076 or hp908_1077